iAB965_mfa_version (AJBones/PhD-Models), a genome-scale metabolic model of an organism or community that the file does not name: subsystems with one or two reactions (part 2 of 2)

Cofactor and Prosthetic Group Biosynthesis
- ATP + GDP => AMP + H+ + Guanosine 3,5-bis(diphosphate) in the cytoplasm. GDP diphosphokinase (EC 2.7.6.5), encoded by gp_Cbei___ONE____FIVE____FOUR____ZERO__.

Amino sugar and nucleotide sugar metabolism /// Alanine, aspartate and glutamate metabolism
- D-Fructose 6-phosphate + L-Glutamine => D-Glucosamine 6-phosphate + L-Glutamate in the cytoplasm. L-Glutamine:D-fructose-6-phosphate aminotransferase (hexose (EC 2.6.1.16), encoded by gp_Cbei___ZERO____TWO____FOUR____SIX__ or gp_Cbei___FOUR____FIVE____FIVE____SIX__ or gp_Cbei___FOUR____SEVEN____NINE____NINE__.

Cyanoamino acid metabolism /// Glycine, serine and threonine metabolism /// Methane metabolism /// One carbon pool by folate
- Glycine + H2O + 5,10-Methylenetetrahydrofolate => L-Serine + 5,6,7,8-Tetrahydrofolate in the cytoplasm. 5,10-Methylenetetrahydrofolate:glycine hydroxymethyltransferase, encoded by gp_Cbei___ONE____EIGHT____SIX____EIGHT__.

Alanine, aspartate and glutamate metabolism /// Nitrogen metabolism /// Arginine and proline metabolism
- ATP + L-Glutamate + Ammonium => ADP + L-Glutamine + H+ + Phosphate in the cytoplasm. L-Glutamate:ammonia ligase (ADP-forming) (EC 6.3.1.2), encoded by gp_Cbei___ZERO____FOUR____FOUR____FOUR__ or gp_Cbei___FOUR____TWO____ZERO____SIX__.

Glycerolipid metabolism /// Glycine, serine and threonine metabolism /// Glyoxylate and dicarboxylate metabolism
- ATP + (R)-Glycerate => 3-Phospho-D-glycerate + ADP + H+ in the cytoplasm. ATP:(R)-glycerate 3-phosphotransferase (EC 2.7.1.31), encoded by gp_Cbei___FOUR____FOUR____SEVEN____NINE__.

Glutathione metabolism /// Pentose phosphate pathway
- 6-Phospho-D-gluconate + NADP+ => CO2 + NADPH + D-Ribulose 5-phosphate in the cytoplasm. 6-phospho-D-gluconate:NADP+ 2-oxidoreductase (decarboxylating) (EC 1.1.1.351, 1.1.1.44), encoded by gp_Cbei___TWO____ONE____NINE____TWO__.

Arachidonic acid metabolism
- 15(S)-HPETE + 2 Reduced glutathione + H+ => Oxidized glutathione + H2O + (15S)-15-Hydroxy-5,8,11-cis-13-trans-eicosatetraenoate in the cytoplasm. Glutathione: 15-HPETE oxidoreductase, encoded by gp_Cbei___ZERO____THREE____EIGHT____NINE__ or gp_Cbei___ZERO____SEVEN____SEVEN____SEVEN__.
- 5(S)-HPETE + 2 Reduced glutathione + H+ <=> 5(S)-HETE + Oxidized glutathione + H2O in the cytoplasm. Glutathione: 5-HPETE oxidoreductase, encoded by gp_Cbei___ZERO____THREE____EIGHT____NINE__ or gp_Cbei___ZERO____SEVEN____SEVEN____SEVEN__.

Fatty acid metabolism /// Lysine degradation /// Tryptophan metabolism /// Butanoate metabolism
- Acetoacetyl-CoA + H+ + NADH => (S)-3-Hydroxybutanoyl-CoA + NAD+ in the cytoplasm. (S)-3-Hydroxybutanoyl-CoA:NAD+ oxidoreductase (EC 1.1.1.35), encoded by gp_Cbei___ZERO____THREE____TWO____FIVE__.

Benzoate degradation via CoA ligation /// Butanoate metabolism
- Acetoacetyl-CoA + H+ + NADPH => (S)-3-Hydroxybutanoyl-CoA + NADP+ in the cytoplasm. (S)-3-Hydroxybutanoyl-CoA:NADP+ oxidoreductase, encoded by gp_Cbei___ZERO____THREE____TWO____FIVE__.

Lysine biosynthesis /// Pyruvate metabolism
- Acetyl-CoA + 2-Oxoglutarate + H2O => CoA + H+ + 2-Hydroxybutane-1,2,4-tricarboxylate in the cytoplasm. acetyl-CoA:2-oxoglutarate C-acetyltransferase, encoded by gp_Cbei___ZERO____ZERO____SIX____NINE__ or gp_Cbei___TWO____ZERO____ONE____TWO__.

Amino sugar and nucleotide sugar metabolism /// Fructose and mannose metabolism /// Starch and sucrose metabolism
- ATP + D-Fructose => ADP + D-Fructose 6-phosphate + H+ in the cytoplasm. D-fructose 6-phosphotransferase (EC 2.7.1.1, 2.7.1.4), encoded by gp_Cbei___THREE____FOUR____NINE____SEVEN__ or gp_Cbei___FIVE____ZERO____ZERO____NINE__ or gp_Cbei___FOUR____FIVE____SIX____FIVE__.

1- and 2-Methylnaphthalene degradation
- H+ + 2-Hydroxyisophthalic acid => CO2 + Salicylate in the cytoplasm. N/A, encoded by gp_Cbei___FOUR____FOUR____ZERO____EIGHT__.

Tyrosine metabolism /// Isoquinoline alkaloid biosynthesis
- 3-(4-Hydroxyphenyl)pyruvate + H+ => 4-Hydroxyphenylacetaldehyde + CO2 in the cytoplasm. 4-hydroxyphenylpyruvate carboxy-lyase, encoded by gp_Cbei___FOUR____FOUR____ZERO____EIGHT__.

Glycine, serine and threonine metabolism /// Glyoxylate and dicarboxylate metabolism
- H+ + Hydroxypyruvate + NADH => (R)-Glycerate + NAD+ in the cytoplasm. glycerate dehydrogenase (EC 1.1.1.26, 1.1.1.29, 1.1.1.81), encoded by gp_Cbei___ONE____NINE____FOUR____SIX__.

Glutathione metabolism /// Reductive carboxylate cycle (CO2 fixation)
- Isocitrate + NADP+ <=> 2-Oxoglutarate + CO2 + NADPH in the cytoplasm. Isocitrate:NADP+ oxidoreductase (decarboxylating), encoded by gp_Cbei___FOUR____ONE____NINE____NINE__.

Valine, leucine and isoleucine biosynthesis /// Valine, leucine and isoleucine degradation
- 2-Oxoglutarate + L-Isoleucine <=> (S)-3-Methyl-2-oxopentanoate + L-Glutamate in the cytoplasm. L-Isoleucine:2-oxoglutarate aminotransferase (EC 2.6.1.42), encoded by gp_Cbei___ONE____ZERO____FOUR____THREE__ or gp_Cbei___FOUR____THREE____ONE____THREE__.
- 2-Oxoglutarate + L-Leucine <=> 4-Methyl-2-oxopentanoate + L-Glutamate in the cytoplasm. L-Leucine:2-oxoglutarate aminotransferase (EC 2.6.1.42, 2.6.1.6, 2.6.1.67), encoded by gp_Cbei___ONE____ZERO____FOUR____THREE__ or gp_Cbei___FOUR____THREE____ONE____THREE__.

Streptomycin biosynthesis /// Inositol phosphate metabolism
- myo-Inositol + NAD+ <=> 2-Inosose + H+ + NADH in the cytoplasm. myo-Inositol:NAD+ 2-oxidoreductase (EC 1.1.1.18), encoded by gp_Cbei___FOUR____FIVE____FOUR____SEVEN__ or gp_Cbei___FOUR____SIX____ONE____NINE__.

Pyruvate metabolism /// Valine, leucine and isoleucine biosynthesis
- 3-Methyl-2-oxobutanoate + Acetyl-CoA + H2O => 3-Carboxy-3-hydroxy-4-methylpentanoate + CoA + H+ in the cytoplasm. 3-Carboxy-3-hydroxy-4-methylpentanoate 3-methyl-2-oxobutanoate-lyase (EC 2.3.3.13), encoded by gp_Cbei___ZERO____TWO____ONE____THREE__ or gp_Cbei___TWO____ONE____SEVEN____FIVE__ or gp_Cbei___TWO____ZERO____ONE____ONE__.

Lysine degradation /// Tropane, piperidine and pyridine alkaloid biosynthesis
- H+ + L-Lysine => Cadaverine + CO2 in the cytoplasm. lysine decarboxylase (EC 4.1.1.18), encoded by gp_Cbei___FOUR____ONE____FIVE____FOUR__.

Fructose and mannose metabolism /// Amino sugar and nucleotide sugar metabolism
- GTP + H+ + D-Mannose 1-phosphate => GDP-D-mannose + Diphosphate in the cytoplasm. mannose-1-phosphate guanylyltransferase (EC 2.7.7.13), encoded by gp_Cbei___ZERO____THREE____ONE____EIGHT__.

Carbon fixation in photosynthetic organisms /// Citrate cycle (TCA cycle) /// Pyruvate metabolism /// Reductive carboxylate cycle (CO2 fixation) /// Glyoxylate and dicarboxylate metabolism
- H+ + NADH + Oxaloacetate <=> L-Malate + NAD+ in the cytoplasm. malate dehydrogenase (EC 1.1.1.299, 1.1.1.37), encoded by gp_Cbei___ZERO____THREE____THREE____ONE__.

Methane metabolism /// One carbon pool by folate
- 2 H+ + 5,10-Methylenetetrahydrofolate + NADH => 5-Methyltetrahydrofolate + NAD+ in the cytoplasm. methylenetetrahydrofolate reductase (EC 1.5.1.20), encoded by gp_Cbei___ONE____EIGHT____TWO____EIGHT__.
- 2 H+ + 5,10-Methylenetetrahydrofolate + NADPH => 5-Methyltetrahydrofolate + NADP+ in the cytoplasm. methylenetetrahydrofolate reductase (EC 1.5.1.20), encoded by gp_Cbei___ONE____EIGHT____TWO____EIGHT__.

Oxidative phosphorylation
- 2 H+ + 2 NADH + 2 Ubiquinone => 2 NAD+ + 2 Ubiquinol in the cytoplasm. NADH:ubiquinone oxidoreductase (EC 1.6.5.3), encoded by gp_Cbei___TWO____NINE____NINE____FOUR__ or gp_Cbei___FOUR____ONE____ONE____TWO__.
- H2O + Diphosphate => H+ + 2 Phosphate in the cytoplasm. diphosphate phosphohydrolase (EC 3.6.1.1), encoded by gp_Cbei___FIVE____ZERO____FIVE____ZERO__ or gp_Cbei___FOUR____TWO____FOUR____FIVE__.

Porphyrin and chlorophyll metabolism /// Riboflavin metabolism
- Dimethylbenzimidazole + Nicotinate D-ribonucleotide => N1-(5-Phospho-alpha-D-ribosyl)-5,6-dimethylbenzimidazole + H+ + Nicotinate in the cytoplasm. Nicotinate-nucleotide:dimethylbenzimidazole (EC 2.4.2.21), encoded by gp_Cbei___ONE____TWO____SIX____TWO__.
- N1-(5-Phospho-alpha-D-ribosyl)-5,6-dimethylbenzimidazole + H2O => Phosphate + alpha-Ribazole in the cytoplasm. alpha-ribazole phosphatase (EC 3.1.3.73), encoded by gp_Cbei___ONE____TWO____SIX____SEVEN__.

3-Chloroacrylic acid degradation
- H+ + Malonate semialdehyde => Acetaldehyde + CO2 in the cytoplasm. N/A, encoded by gp_Cbei___FOUR____FOUR____ZERO____EIGHT__.

Citrate cycle (TCA cycle) /// Pyruvate metabolism
- ATP + Bicarbonate + Pyruvate => ADP + H+ + Oxaloacetate + Phosphate in the cytoplasm. Pyruvate:carbon-dioxide ligase (ADP-forming) (EC 6.4.1.1), encoded by gp_Cbei___FOUR____NINE____SIX____ZERO__.

Fructose and mannose metabolism /// Glycolysis / Gluconeogenesis /// Pentose phosphate pathway
- ATP + D-Fructose 6-phosphate => ADP + D-Fructose 1,6-bisphosphate + H+ in the cytoplasm. 6-phosphofructokinase (EC 2.7.1.11), encoded by gp_Cbei___ZERO____NINE____NINE____EIGHT__ or gp_Cbei___FOUR____EIGHT____FIVE____TWO__.

Butanoate metabolism /// Pyruvate metabolism
- CoA + Pyruvate => Acetyl-CoA + Formate in the cytoplasm. Acetyl-CoA:formate C-acetyltransferase (EC 2.3.1.54), encoded by gp_Cbei___ONE____ZERO____ONE____ONE__ or gp_Cbei___FOUR____ZERO____SIX____ONE__ or gp_Cbei___ONE____ZERO____ZERO____NINE__ or gp_Cbei___ZERO____SEVEN____ZERO____FIVE__ or gp_Cbei___ZERO____THREE____ONE____FIVE__.

Glycolysis / Gluconeogenesis /// Pentose phosphate pathway /// Starch and sucrose metabolism /// Amino sugar and nucleotide sugar metabolism
- D-Glucose 6-phosphate <=> D-Fructose 6-phosphate in the cytoplasm. D-glucose-6-phosphate aldose-ketose-isomerase (EC 5.3.1.9), encoded by gp_Cbei___ZERO____THREE____FOUR____ONE__.

Carbon fixation in photosynthetic organisms /// Glycolysis / Gluconeogenesis
- 3-Phospho-D-glycerate + ATP <=> 3-Phospho-D-glyceroyl phosphate + ADP in the cytoplasm. ATP:3-phospho-D-glycerate 1-phosphotransferase (EC 2.7.2.3), encoded by gp_Cbei___ZERO____FIVE____NINE____EIGHT__.

Amino sugar and nucleotide sugar metabolism /// Galactose metabolism /// Glycolysis / Gluconeogenesis /// Starch and sucrose metabolism
- D-Glucose 1-phosphate <=> D-Glucose 6-phosphate in the cytoplasm. phosphoglucomutase (EC 5.4.2.2, 5.4.2.5, 5.4.2.8), encoded by gp_Cbei___ZERO____NINE____EIGHT____THREE__.

Phenylalanine metabolism /// Phenylalanine, tyrosine and tryptophan biosynthesis
- 2-Oxoglutarate + L-Phenylalanine <=> L-Glutamate + Phylloquinone in the cytoplasm. L-Phenylalanine:2-oxoglutarate aminotransferase (EC 2.6.1.1, 2.6.1.5, 2.6.1.57), encoded by gp_Cbei___ONE____THREE____ONE____EIGHT__ or gp_Cbei___FOUR____THREE____ONE____SIX__ or gp_Cbei___FOUR____SEVEN____NINE____FOUR__ or gp_Cbei___ONE____EIGHT____ONE____TWO__.

Butanoate metabolism /// Citrate cycle (TCA cycle) /// Glycolysis / Gluconeogenesis /// Pyruvate metabolism /// Reductive carboxylate cycle (CO2 fixation)
- CoA + Oxidized ferredoxin + Pyruvate => Acetyl-CoA + CO2 + Reduced ferredoxin + H+ in the cytoplasm. pyruvate synthase, encoded by gp_Cbei___ONE____EIGHT____FIVE____THREE__ or gp_Cbei___FOUR____THREE____ONE____EIGHT__ or gp_Cbei___ONE____FOUR____FIVE____EIGHT__.

Carbon fixation in photosynthetic organisms /// Citrate cycle (TCA cycle) /// Glycolysis / Gluconeogenesis /// Pyruvate metabolism
- ATP + Oxaloacetate => ADP + CO2 + Phosphoenolpyruvate in the cytoplasm. phosphoenolpyruvate carboxykinase (EC 4.1.1.49), encoded by gp_Cbei___ONE____ZERO____TWO____FIVE__.

Carbon fixation in photosynthetic organisms /// Pyruvate metabolism
- ATP + Phosphate + Pyruvate => AMP + H+ + Phosphoenolpyruvate + Diphosphate in the cytoplasm. ATP:pyruvate,orthophosphate phosphotransferase (EC 2.7.9.1), encoded by gp_Cbei___ZERO____EIGHT____FOUR____NINE__.

Pentose phosphate pathway /// Purine metabolism
- alpha-D-Ribose 1-phosphate <=> alpha-D-Ribose 5-phosphate in the cytoplasm. D-Ribose 1,5-phosphomutase (EC 5.4.2, 5.4.2.2, 5.4.2.7), encoded by gp_Cbei___THREE____ONE____TWO____SEVEN__.
- ATP + alpha-D-Ribose 5-phosphate => AMP + H+ + 5-Phospho-alpha-D-ribose 1-diphosphate in the cytoplasm. ATP:D-ribose-5-phosphate pyrophosphotransferase (EC 2.7.6.1), encoded by gp_Cbei___TWO____FOUR____THREE____TWO__ or gp_Cbei___TWO____ZERO____SEVEN____SIX__ or gp_Cbei___ZERO____ZERO____EIGHT____TWO__.

Novobiocin biosynthesis /// Phenylalanine, tyrosine and tryptophan biosynthesis
- NAD+ + Prephenate => 3-(4-Hydroxyphenyl)pyruvate + CO2 + NADH in the cytoplasm. prephenate dehydrogenase (EC 1.3.1.12), encoded by gp_Cbei___FOUR____FIVE____SIX____EIGHT__.
- 2-Oxoglutarate + L-Tyrosine <=> 3-(4-Hydroxyphenyl)pyruvate + L-Glutamate in the cytoplasm. L-Tyrosine:2-oxoglutarate aminotransferase (EC 2.6.1.1, 2.6.1.5, 2.6.1.57), encoded by gp_Cbei___FOUR____THREE____ONE____SIX__ or gp_Cbei___FOUR____SEVEN____NINE____FOUR__.

Pyruvate metabolism /// Reductive carboxylate cycle (CO2 fixation)
- ATP + H2O + Pyruvate => AMP + 2 H+ + Phosphoenolpyruvate + Phosphate in the cytoplasm. ATP:pyruvate,water phosphotransferase (EC 2.7.9.2), encoded by gp_Cbei___TWO____ZERO____SIX____SIX__ or gp_Cbei___THREE____FIVE____ONE____SIX__ or gp_Cbei___THREE____EIGHT____FIVE____NINE__ or gp_Cbei___THREE____EIGHT____SIX____TWO__.

Propanoate metabolism /// beta-Alanine metabolism
- 3-Hydroxypropionyl-CoA <=> H2O + Propenoyl-CoA in the cytoplasm. 3-Hydroxypropionyl-CoA hydro-lyase, encoded by gp_Cbei___TWO____TWO____THREE____ZERO__ or gp_Cbei___TWO____TWO____THREE____ONE__.

Propanoate metabolism /// Pyruvate metabolism /// Taurine and hypotaurine metabolism
- Acetyl-CoA + Phosphate <=> Acetyl phosphate + CoA in the cytoplasm. phosphate acetyltransferase, encoded by gp_Cbei___THREE____FOUR____ZERO____TWO__ or gp_Cbei___ONE____ONE____SIX____FOUR__.

Carbon fixation in photosynthetic organisms /// Glycolysis / Gluconeogenesis /// Purine metabolism /// Pyruvate metabolism
- ADP + H+ + Phosphoenolpyruvate => ATP + Pyruvate in the cytoplasm. ATP:pyruvate O2-phosphotransferase (EC 2.7.1.40), encoded by gp_Cbei___ONE____FOUR____ONE____TWO__ or gp_Cbei___FOUR____EIGHT____FIVE____ONE__ or gp_Cbei___ZERO____FOUR____EIGHT____FIVE__.

Carbon fixation in photosynthetic organisms /// Pentose and glucuronate interconversions /// Pentose phosphate pathway
- D-Ribulose 5-phosphate <=> D-Xylulose 5-phosphate in the cytoplasm. D-Ribulose-5-phosphate 3-epimerase (EC 5.1.3.1), encoded by gp_Cbei___ZERO____FIVE____FOUR____SEVEN__ or gp_Cbei___ONE____ONE____FIVE____THREE__ or gp_Cbei___ZERO____FIVE____TWO____NINE__ or gp_Cbei___ZERO____TWO____TWO____SIX__.

Carbon fixation in photosynthetic organisms /// Pentose phosphate pathway
- Glyceraldehyde 3-phosphate + Sedoheptulose 7-phosphate <=> alpha-D-Ribose 5-phosphate + D-Xylulose 5-phosphate in the cytoplasm. Sedoheptulose-7-phosphate:D-glyceraldehyde-3-phosphate (EC 2.2.1.1), encoded by gp_Cbei___FOUR____EIGHT____SEVEN____ZERO__ or gp_Cbei___FOUR____SIX____FOUR____FOUR__ or gp_Cbei___FOUR____EIGHT____SEVEN____ONE__ or gp_Cbei___ZERO____FIVE____THREE____TWO__ or gp_Cbei___TWO____THREE____EIGHT____SEVEN__ or gp_Cbei___FOUR____FOUR____FIVE____THREE__.
- alpha-D-Ribose 5-phosphate <=> D-Ribulose 5-phosphate in the cytoplasm. D-Ribose-5-phosphate ketol-isomerase (EC 5.3.1.6), encoded by gp_Cbei___ZERO____SEVEN____SIX____ONE__ or gp_Cbei___TWO____THREE____SIX____SEVEN__ or gp_Cbei___ZERO____FOUR____ZERO____SEVEN__ or gp_Cbei___ZERO____FIVE____FOUR____EIGHT__.

Arginine and proline metabolism /// Cysteine and methionine metabolism /// Glutathione metabolism /// Cysteine and methionine metabolism
- S-Adenosylmethioninamine + Putrescine => 5-Methylthioadenosine + H+ + Spermidine in the cytoplasm. S-adenosylmethioninamine:putrescine 3-aminopropyltransferase (EC 2.5.1.16), encoded by gp_Cbei___FOUR____FOUR____ONE____ZERO__.

beta-Alanine metabolism
- 5-Methylthioadenosine + H+ + Spermine => S-Adenosylmethioninamine + Spermidine in the cytoplasm. S-adenosylmethioninamine:spermidine 3-aminopropyltransferase (EC 2.5.1.16, 2.5.1.22), encoded by gp_Cbei___FOUR____FOUR____ONE____ZERO__.

Butanoate metabolism /// Valine, leucine and isoleucine biosynthesis
- H+ + Pyruvate + Thiamine diphosphate => CO2 + 2-(alpha-Hydroxyethyl)thiamine diphosphate in the cytoplasm. pyruvate:thiamin diphosphate acetaldehydetransferase, encoded by gp_Cbei___TWO____SEVEN____THREE____ZERO__ or gp_Cbei___TWO____EIGHT____SIX____EIGHT__ or gp_Cbei___ZERO____TWO____ONE____TWO__ or gp_Cbei___TWO____SIX____FOUR____SEVEN__.

Biosynthesis of vancomycin group antibiotics /// Polyketide sugar unit biosynthesis /// Streptomycin biosynthesis
- dTDPglucose => dTDP-4-dehydro-6-deoxy-D-glucose + H2O in the cytoplasm. dTDPglucose 4,6-hydro-lyase (EC 4.2.1.46), encoded by gp_Cbei___TWO____FIVE____SEVEN____EIGHT__ or gp_Cbei___FOUR____SEVEN____FIVE____FOUR__.

Glycine, serine and threonine metabolism /// Valine, leucine and isoleucine biosynthesis
- L-Threonine <=> 2-Oxobutanoate + Ammonium in the cytoplasm. L-threonine ammonia-lyase (EC 4.3.1.19), encoded by gp_Cbei___ONE____FIVE____SIX____TWO__.

One carbon pool by folate /// Pyrimidine metabolism
- dUMP + 5,10-Methylenetetrahydrofolate => 7,8-Dihydrofolate + dTMP in the cytoplasm. 5,10-Methylenetetrahydrofolate:dUMP C-methyltransferase (EC 2.1.1.45), encoded by gp_Cbei___FOUR____NINE____FIVE____TWO__.

Fructose and mannose metabolism /// Glycolysis / Gluconeogenesis /// Inositol phosphate metabolism
- Glyceraldehyde 3-phosphate <=> Dihydroxyacetone phosphate in the cytoplasm. D-Glyceraldehyde-3-phosphate ketol-isomerase (EC 5.3.1.1), encoded by gp_Cbei___ZERO____FIVE____NINE____NINE__.

Lipopolysaccharide biosynthesis
- (3R)-3-Hydroxytetradecanoyl-[acyl-carrier protein] + UDP-3-O-(3-hydroxytetradecanoyl)-D-glucosamine => Acyl-carrier protein + H+ + UDP-2,3-bis(3-hydroxytetradecanoyl)glucosamine in the cytoplasm. Acyltransferases (EC 2.3.1.191), encoded by gp_Cbei___FOUR____SEVEN____ZERO____NINE__.

Lysine biosynthesis /// Peptidoglycan biosynthesis
- meso-2,6-Diaminoheptanedioate + ATP + UDP-N-acetylmuramoyl-L-alanyl-D-glutamate => ADP + H+ + Phosphate + UDP-N-acetylmuramoyl-L-alanyl-D-gamma-glutamyl-meso-2,6-diaminopimelate in the cytoplasm. UDP-N-acetylmuramoyl-L-alanyl-D-glutamate:meso-2,6- (EC 6.3.2.13), encoded by gp_Cbei___ONE____THREE____ZERO____EIGHT__ or gp_Cbei___ONE____FIVE____EIGHT____ZERO__.
- D-Alanyl-D-alanine + ATP + UDP-N-acetylmuramoyl-L-alanyl-D-gamma-glutamyl-meso-2,6-diaminopimelate => ADP + H+ + Phosphate + UDP-N-acetylmuramoyl-L-alanyl-D-glutamyl-6-carboxy-L-lysyl-D-alanyl-D-alanine in the cytoplasm. UDP-N-acetylmuramoyl-L-alanyl-D-glutamyl-meso-2,6- (EC 6.3.2.10), encoded by gp_Cbei___ONE____FIVE____EIGHT____ONE__.

Ascorbate and aldarate metabolism /// Pentose and glucuronate interconversions /// Starch and sucrose metabolism
- H2O + 2 NAD+ + UDPglucose <=> 3 H+ + 2 NADH + UDP-D-glucuronate in the cytoplasm. UDPglucose:NAD+ oxidoreductase (EC 1.1.1.22), encoded by gp_Cbei___FOUR____EIGHT____EIGHT____ZERO__ or gp_Cbei___FOUR____SEVEN____THREE____EIGHT__ or gp_Cbei___FOUR____SEVEN____ZERO____EIGHT__.

Galactose metabolism /// Amino sugar and nucleotide sugar metabolism
- alpha-D-Galactose 1-phosphate + UDPglucose <=> D-Glucose 1-phosphate + UDPgalactose in the cytoplasm. UDP-glucose---hexose-1-phosphate uridylyltransferase (EC 2.7.7.12), encoded by gp_Cbei___FOUR____FOUR____TWO____ONE__.

Pantothenate and CoA biosynthesis /// Valine, leucine and isoleucine biosynthesis /// Valine, leucine and isoleucine degradation
- 2-Oxoglutarate + L-Valine <=> 3-Methyl-2-oxobutanoate + L-Glutamate in the cytoplasm. L-Valine:2-oxoglutarate aminotransferase (EC 2.6.1.42, 2.6.1.6), encoded by gp_Cbei___ONE____ZERO____FOUR____THREE__ or gp_Cbei___FOUR____THREE____ONE____THREE__.